Transport [erm, lp] in Saccharomyces cerevisiae S288C
Subsystem of Model Exported from COBRA Toolbox (hongzhonglu/yeast_GEM_multi_omics_analysis), a genome-scale metabolic model of Saccharomyces cerevisiae S288C. It holds 78 reactions.

- laurate (s_2832) ⇌ laurate (s_2841) in the cytoplasm. laurate transport, ER membrane-lipid particle, no gene assigned.
- myristate (s_2835) ⇌ myristate (s_2844) in the cytoplasm. myristate transport, ER membrane-lipid particle, no gene assigned.
- lignoceric acid (s_2869) ⇌ lignoceric acid (s_2873) in the cytoplasm. lignoceric acid transport, ER membrane-lipid particle, no gene assigned.
- cerotic acid (s_2870) ⇌ cerotic acid (s_2875) in the cytoplasm. cerotic acid transport, ER membrane-lipid particle, no gene assigned.
- triglyceride (1-16:0, 2-16:1, 3-16:0) (s_3011) ⇌ triglyceride (1-16:0, 2-16:1, 3-16:0) (s_3044) in the cytoplasm. TAG (1-16:0, 2-16:1, 3-16:0) transport, ER membrane-lipid particle, no gene assigned.
- triglyceride (1-16:0, 2-16:1, 3-16:1) (s_3019) ⇌ triglyceride (1-16:0, 2-16:1, 3-16:1) (s_3059) in the cytoplasm. TAG (1-16:0, 2-16:1, 3-16:1) transport, ER membrane-lipid particle, no gene assigned.
- triglyceride (1-16:0, 2-16:1, 3-18:0) (s_3027) ⇌ triglyceride (1-16:0, 2-16:1, 3-18:0) (s_3067) in the cytoplasm. TAG (1-16:0, 2-16:1, 3-18:0) transport, ER membrane-lipid particle, no gene assigned.
- triglyceride (1-16:0, 2-16:1, 3-18:1) (s_3035) ⇌ triglyceride (1-16:0, 2-16:1, 3-18:1) (s_3075) in the cytoplasm. TAG (1-16:0, 2-16:1, 3-18:1) transport, ER membrane-lipid particle, no gene assigned.
- triglyceride (1-16:1, 2-16:1, 3-16:0) (s_3013) ⇌ triglyceride (1-16:1, 2-16:1, 3-16:0) (s_3048) in the cytoplasm. TAG (1-16:1, 2-16:1, 3-16:0) transport, ER membrane-lipid particle, no gene assigned.
- triglyceride (1-16:1, 2-16:1, 3-16:1) (s_3021) ⇌ triglyceride (1-16:1, 2-16:1, 3-16:1) (s_3061) in the cytoplasm. TAG (1-16:1, 2-16:1, 3-16:1) transport, ER membrane-lipid particle, no gene assigned.
- triglyceride (1-16:1, 2-16:1, 3-18:0) (s_3029) ⇌ triglyceride (1-16:1, 2-16:1, 3-18:0) (s_3069) in the cytoplasm. TAG (1-16:1, 2-16:1, 3-18:0) transport, ER membrane-lipid particle, no gene assigned.
- triglyceride (1-16:1, 2-16:1, 3-18:1) (s_3037) ⇌ triglyceride (1-16:1, 2-16:1, 3-18:1) (s_3077) in the cytoplasm. TAG (1-16:1, 2-16:1, 3-18:1) transport, ER membrane-lipid particle, no gene assigned.
- triglyceride (1-18:0, 2-16:1, 3-16:0) (s_3015) ⇌ triglyceride (1-18:0, 2-16:1, 3-16:0) (s_3052) in the cytoplasm. TAG (1-18:0, 2-16:1, 3-16:0) transport, ER membrane-lipid particle, no gene assigned.
- triglyceride (1-18:0, 2-16:1, 3-16:1) (s_3023) ⇌ triglyceride (1-18:0, 2-16:1, 3-16:1) (s_3063) in the cytoplasm. TAG (1-18:0, 2-16:1, 3-16:1) transport, ER membrane-lipid particle, no gene assigned.
- triglyceride (1-18:0, 2-16:1, 3-18:0) (s_3031) ⇌ triglyceride (1-18:0, 2-16:1, 3-18:0) (s_3071) in the cytoplasm. TAG (1-18:0, 2-16:1, 3-18:0) transport, ER membrane-lipid particle, no gene assigned.
- triglyceride (1-18:0, 2-16:1, 3-18:1) (s_3039) ⇌ triglyceride (1-18:0, 2-16:1, 3-18:1) (s_3079) in the cytoplasm. TAG (1-18:0, 2-16:1, 3-18:1) transport, ER membrane-lipid particle, no gene assigned.
- triglyceride (1-18:1, 2-16:1, 3-16:0) (s_3017) ⇌ triglyceride (1-18:1, 2-16:1, 3-16:0) (s_3056) in the cytoplasm. TAG (1-18:1, 2-16:1, 3-16:0) transport, ER membrane-lipid particle, no gene assigned.
- triglyceride (1-18:1, 2-16:1, 3-16:1) (s_3025) ⇌ triglyceride (1-18:1, 2-16:1, 3-16:1) (s_3065) in the cytoplasm. TAG (1-18:1, 2-16:1, 3-16:1) transport, ER membrane-lipid particle, no gene assigned.
- triglyceride (1-18:1, 2-16:1, 3-18:0) (s_3033) ⇌ triglyceride (1-18:1, 2-16:1, 3-18:0) (s_3073) in the cytoplasm. TAG (1-18:1, 2-16:1, 3-18:0) transport, ER membrane-lipid particle, no gene assigned.
- triglyceride (1-18:1, 2-16:1, 3-18:1) (s_3041) ⇌ triglyceride (1-18:1, 2-16:1, 3-18:1) (s_3081) in the cytoplasm. TAG (1-18:1, 2-16:1, 3-18:1) transport, ER membrane-lipid particle, no gene assigned.
- triglyceride (1-16:0, 2-18:1, 3-16:0) (s_3012) ⇌ triglyceride (1-16:0, 2-18:1, 3-16:0) (s_3046) in the cytoplasm. TAG (1-16:0, 2-18:1, 3-16:0) transport, ER membrane-lipid particle, no gene assigned.
- triglyceride (1-16:0, 2-18:1, 3-16:1) (s_3020) ⇌ triglyceride (1-16:0, 2-18:1, 3-16:1) (s_3060) in the cytoplasm. TAG (1-16:0, 2-18:1, 3-16:1) transport, ER membrane-lipid particle, no gene assigned.
- triglyceride (1-16:0, 2-18:1, 3-18:0) (s_3028) ⇌ triglyceride (1-16:0, 2-18:1, 3-18:0) (s_3068) in the cytoplasm. TAG (1-16:0, 2-18:1, 3-18:0) transport, ER membrane-lipid particle, no gene assigned.
- triglyceride (1-16:0, 2-18:1, 3-18:1) (s_3036) ⇌ triglyceride (1-16:0, 2-18:1, 3-18:1) (s_3076) in the cytoplasm. TAG (1-16:0, 2-18:1, 3-18:1) transport, ER membrane-lipid particle, no gene assigned.
- triglyceride (1-16:1, 2-18:1, 3-16:0) (s_3014) ⇌ triglyceride (1-16:1, 2-18:1, 3-16:0) (s_3050) in the cytoplasm. TAG (1-16:1, 2-18:1, 3-16:0) transport, ER membrane-lipid particle, no gene assigned.
- triglyceride (1-16:1, 2-18:1, 3-16:1) (s_3022) ⇌ triglyceride (1-16:1, 2-18:1, 3-16:1) (s_3062) in the cytoplasm. TAG (1-16:1, 2-18:1, 3-16:1) transport, ER membrane-lipid particle, no gene assigned.
- triglyceride (1-16:1, 2-18:1, 3-18:0) (s_3030) ⇌ triglyceride (1-16:1, 2-18:1, 3-18:0) (s_3070) in the cytoplasm. TAG (1-16:1, 2-18:1, 3-18:0) transport, ER membrane-lipid particle, no gene assigned.
- triglyceride (1-16:1, 2-18:1, 3-18:1) (s_3038) ⇌ triglyceride (1-16:1, 2-18:1, 3-18:1) (s_3078) in the cytoplasm. TAG (1-16:1, 2-18:1, 3-18:1) transport, ER membrane-lipid particle, no gene assigned.
- triglyceride (1-18:0, 2-18:1, 3-16:0) (s_3016) ⇌ triglyceride (1-18:0, 2-18:1, 3-16:0) (s_3054) in the cytoplasm. TAG (1-18:0, 2-18:1, 3-16:0) transport, ER membrane-lipid particle, no gene assigned.
- triglyceride (1-18:0, 2-18:1, 3-16:1) (s_3024) ⇌ triglyceride (1-18:0, 2-18:1, 3-16:1) (s_3064) in the cytoplasm. TAG (1-18:0, 2-18:1, 3-16:1) transport, ER membrane-lipid particle, no gene assigned.
- triglyceride (1-18:0, 2-18:1, 3-18:0) (s_3032) ⇌ triglyceride (1-18:0, 2-18:1, 3-18:0) (s_3072) in the cytoplasm. TAG (1-18:0, 2-18:1, 3-18:0) transport, ER membrane-lipid particle, no gene assigned.
- triglyceride (1-18:0, 2-18:1, 3-18:1) (s_3040) ⇌ triglyceride (1-18:0, 2-18:1, 3-18:1) (s_3080) in the cytoplasm. TAG (1-18:0, 2-18:1, 3-18:1) transport, ER membrane-lipid particle, no gene assigned.
- triglyceride (1-18:1, 2-18:1, 3-16:0) (s_3018) ⇌ triglyceride (1-18:1, 2-18:1, 3-16:0) (s_3058) in the cytoplasm. TAG (1-18:1, 2-18:1, 3-16:0) transport, ER membrane-lipid particle, no gene assigned.
- triglyceride (1-18:1, 2-18:1, 3-16:1) (s_3026) ⇌ triglyceride (1-18:1, 2-18:1, 3-16:1) (s_3066) in the cytoplasm. TAG (1-18:1, 2-18:1, 3-16:1) transport, ER membrane-lipid particle, no gene assigned.
- triglyceride (1-18:1, 2-18:1, 3-18:0) (s_3034) ⇌ triglyceride (1-18:1, 2-18:1, 3-18:0) (s_3074) in the cytoplasm. TAG (1-18:1, 2-18:1, 3-18:0) transport, ER membrane-lipid particle, no gene assigned.
- triglyceride (1-18:1, 2-18:1, 3-18:1) (s_3042) ⇌ triglyceride (1-18:1, 2-18:1, 3-18:1) (s_3082) in the cytoplasm. TAG (1-18:1, 2-18:1, 3-18:1) transport, ER membrane-lipid particle, no gene assigned.
- episterol (s_3432) ⇌ episterol (s_3660) in the cytoplasm. episterol transport, ER membrane-lipid particle, no gene assigned.
- fecosterol (s_3435) ⇌ fecosterol (s_0703) in the cytoplasm. fecosterol transport, ER membrane-lipid particle, no gene assigned.
- lanosterol (s_3438) ⇌ lanosterol (s_3665) in the cytoplasm. lanosterol transport, ER membrane-lipid particle, no gene assigned.
- zymosterol (s_3444) ⇌ zymosterol (s_1572) in the cytoplasm. zymosterol transport, ER membrane-lipid particle, no gene assigned.
- ergosteryl palmitoleate (s_3443) ⇌ ergosteryl palmitoleate (s_3656) in the cytoplasm. ergosteryl palmitoleate transport, ER membrane-lipid particle, no gene assigned.
- ergosteryl oleate (s_3442) ⇌ ergosteryl oleate (s_3658) in the cytoplasm. ergosteryl oleate transport, ER membrane-lipid particle, no gene assigned.
- episteryl palmitoleate (s_3434) ⇌ episteryl palmitoleate (s_3659) in the cytoplasm. episteryl palmitoleate transport, ER membrane-lipid particle, no gene assigned.
- episteryl oleate (s_3433) ⇌ episteryl oleate (s_3661) in the cytoplasm. episteryl oleate transport, ER membrane-lipid particle, no gene assigned.
- fecosteryl palmitoleate (s_3437) ⇌ fecosteryl palmitoleate (s_3662) in the cytoplasm. fecosteryl palmitoleate transport, ER membrane-lipid particle, no gene assigned.
- fecosteryl oleate (s_3436) ⇌ fecosteryl oleate (s_3663) in the cytoplasm. fecosteryl oleate transport, ER membrane-lipid particle, no gene assigned.
- lanosteryl palmitoleate (s_3440) ⇌ lanosteryl palmitoleate (s_3664) in the cytoplasm. lanosteryl palmitoleate transport, ER membrane-lipid particle, no gene assigned.
- lanosteryl oleate (s_3439) ⇌ lanosteryl oleate (s_3666) in the cytoplasm. lanosteryl oleate transport, ER membrane-lipid particle, no gene assigned.
- zymosteryl palmitoleate (s_3446) ⇌ zymosteryl palmitoleate (s_3667) in the cytoplasm. zymosteryl palmitoleate transport, ER membrane-lipid particle, no gene assigned.
- zymosteryl oleate (s_3445) ⇌ zymosteryl oleate (s_3668) in the cytoplasm. zymosteryl oleate transport, ER membrane-lipid particle, no gene assigned.
- phosphatidylcholine (1-16:0, 2-16:1) (s_3207) ⇌ phosphatidylcholine (1-16:0, 2-16:1) (s_3693) in the cytoplasm. phosphatidylcholine (1-16:0, 2-16:1) transport, ER membrane-lipid particle, no gene assigned.
- phosphatidylcholine (1-16:1, 2-16:1) (s_3208) ⇌ phosphatidylcholine (1-16:1, 2-16:1) (s_3695) in the cytoplasm. phosphatidylcholine (1-16:1, 2-16:1) transport, ER membrane-lipid particle, no gene assigned.
- phosphatidylcholine (1-18:0, 2-16:1) (s_3209) ⇌ phosphatidylcholine (1-18:0, 2-16:1) (s_3697) in the cytoplasm. phosphatidylcholine (1-18:0, 2-16:1) transport, ER membrane-lipid particle, no gene assigned.
- phosphatidylcholine (1-18:1, 2-16:1) (s_3210) ⇌ phosphatidylcholine (1-18:1, 2-16:1) (s_3699) in the cytoplasm. phosphatidylcholine (1-18:1, 2-16:1) transport, ER membrane-lipid particle, no gene assigned.
- phosphatidylcholine (1-16:0, 2-18:1) (s_3211) ⇌ phosphatidylcholine (1-16:0, 2-18:1) (s_3701) in the cytoplasm. phosphatidylcholine (1-16:0, 2-18:1) transport, ER membrane-lipid particle, no gene assigned.
- phosphatidylcholine (1-16:1, 2-18:1) (s_3212) ⇌ phosphatidylcholine (1-16:1, 2-18:1) (s_3702) in the cytoplasm. phosphatidylcholine (1-16:1, 2-18:1) transport, ER membrane-lipid particle, no gene assigned.
- phosphatidylcholine (1-18:0, 2-18:1) (s_3213) ⇌ phosphatidylcholine (1-18:0, 2-18:1) (s_3703) in the cytoplasm. phosphatidylcholine (1-18:0, 2-18:1) transport, ER membrane-lipid particle, no gene assigned.
- phosphatidylcholine (1-18:1, 2-18:1) (s_3214) ⇌ phosphatidylcholine (1-18:1, 2-18:1) (s_3704) in the cytoplasm. phosphatidylcholine (1-18:1, 2-18:1) transport, ER membrane-lipid particle, no gene assigned.
- phosphatidylethanolamine (1-16:0, 2-16:1) (s_3181) ⇌ phosphatidylethanolamine (1-16:0, 2-16:1) (s_3705) in the cytoplasm. phosphatidylethanolamine (1-16:0, 2-16:1) transport, ER membrane-lipid particle, no gene assigned.
- phosphatidylethanolamine (1-16:1, 2-16:1) (s_3185) ⇌ phosphatidylethanolamine (1-16:1, 2-16:1) (s_3706) in the cytoplasm. phosphatidylethanolamine (1-16:1, 2-16:1) transport, ER membrane-lipid particle, no gene assigned.
- phosphatidylethanolamine (1-18:0, 2-16:1) (s_3187) ⇌ phosphatidylethanolamine (1-18:0, 2-16:1) (s_3707) in the cytoplasm. phosphatidylethanolamine (1-18:0, 2-16:1) transport, ER membrane-lipid particle, no gene assigned.
- phosphatidylethanolamine (1-18:1, 2-16:1) (s_3189) ⇌ phosphatidylethanolamine (1-18:1, 2-16:1) (s_3708) in the cytoplasm. phosphatidylethanolamine (1-18:1, 2-16:1) transport, ER membrane-lipid particle, no gene assigned.
- phosphatidylethanolamine (1-16:0, 2-18:1) (s_3191) ⇌ phosphatidylethanolamine (1-16:0, 2-18:1) (s_3686) in the cytoplasm. phosphatidylethanolamine (1-16:0, 2-18:1) transport, ER membrane-lipid particle, no gene assigned.
- phosphatidylethanolamine (1-16:1, 2-18:1) (s_3193) ⇌ phosphatidylethanolamine (1-16:1, 2-18:1) (s_3688) in the cytoplasm. phosphatidylethanolamine (1-16:1, 2-18:1) transport, ER membrane-lipid particle, no gene assigned.
- phosphatidylethanolamine (1-18:0, 2-18:1) (s_3195) ⇌ phosphatidylethanolamine (1-18:0, 2-18:1) (s_3690) in the cytoplasm. phosphatidylethanolamine (1-18:0, 2-18:1) transport, ER membrane-lipid particle, no gene assigned.
- phosphatidylethanolamine (1-18:1, 2-18:1) (s_3197) ⇌ phosphatidylethanolamine (1-18:1, 2-18:1) (s_3692) in the cytoplasm. phosphatidylethanolamine (1-18:1, 2-18:1) transport, ER membrane-lipid particle, no gene assigned.
- 1-acylglycerophosphocholine (16:0) (s_3428) ⇌ 1-acylglycerophosphocholine (16:0) (s_3694) in the cytoplasm. 1-acylglycerophosphocholine (16:0) transport, ER membrane-lipid particle, no gene assigned.
- 1-acylglycerophosphocholine (16:1) (s_3429) ⇌ 1-acylglycerophosphocholine (16:1) (s_3696) in the cytoplasm. 1-acylglycerophosphocholine (16:1) transport, ER membrane-lipid particle, no gene assigned.
- 1-acylglycerophosphocholine (18:0) (s_3430) ⇌ 1-acylglycerophosphocholine (18:0) (s_3698) in the cytoplasm. 1-acylglycerophosphocholine (18:0) transport, ER membrane-lipid particle, no gene assigned.
- 1-acylglycerophosphocholine (18:1) (s_3431) ⇌ 1-acylglycerophosphocholine (18:1) (s_3700) in the cytoplasm. 1-acylglycerophosphocholine (18:1) transport, ER membrane-lipid particle, no gene assigned.
- 1-acylglycerophosphoethanolamine (16:0) (s_3424) ⇌ 1-acylglycerophosphoethanolamine (16:0) (s_3685) in the cytoplasm. 1-acylglycerophosphoethanolamine (16:0) transport, ER membrane-lipid particle, no gene assigned.
- 1-acylglycerophosphoethanolamine (16:1) (s_3425) ⇌ 1-acylglycerophosphoethanolamine (16:1) (s_3687) in the cytoplasm. 1-acylglycerophosphoethanolamine (16:1) transport, ER membrane-lipid particle, no gene assigned.
- 1-acylglycerophosphoethanolamine (18:0) (s_3426) ⇌ 1-acylglycerophosphoethanolamine (18:0) (s_3689) in the cytoplasm. 1-acylglycerophosphoethanolamine (18:0) transport, ER membrane-lipid particle, no gene assigned.
- 1-acylglycerophosphoethanolamine (18:1) (s_3427) ⇌ 1-acylglycerophosphoethanolamine (18:1) (s_3691) in the cytoplasm. 1-acylglycerophosphoethanolamine (18:1) transport, ER membrane-lipid particle, no gene assigned.
- phosphatidate (1-16:0, 2-18:1) (s_2962) ⇌ phosphatidate (1-16:0, 2-18:1) (s_2955) in the cytoplasm. phosphatidate (1-16:0, 2-18:1) transport, lipid particle-ER membrane, no gene assigned.
- phosphatidate (1-16:1, 2-18:1) (s_2963) ⇌ phosphatidate (1-16:1, 2-18:1) (s_2957) in the cytoplasm. phosphatidate (1-16:1, 2-18:1) transport, lipid particle-ER membrane, no gene assigned.
- phosphatidate (1-18:0, 2-18:1) (s_2964) ⇌ phosphatidate (1-18:0, 2-18:1) (s_2959) in the cytoplasm. phosphatidate (1-18:0, 2-18:1) transport, lipid particle-ER membrane, no gene assigned.
- phosphatidate (1-18:1, 2-18:1) (s_2965) ⇌ phosphatidate (1-18:1, 2-18:1) (s_2961) in the cytoplasm. phosphatidate (1-18:1, 2-18:1) transport, lipid particle-ER membrane, no gene assigned.